Folate biosynthesis in an organism or community that the file does not name
Subsystem of NparisiiERTm3 (maureencarey/paradigm), a genome-scale metabolic model of an organism or community that the file does not name. It holds 3 reactions and 1 gene.
The model file names no subsystems; reactions are grouped by the subsystem or pathway that their identifiers have in BiGG, VMH, KEGG or MetaCyc, so a group may be only a fragment of its pathway.

1. Dihydrofolate:NAD+ oxidoreductase (DHFOR), EC 1.5.1.3
   Folate + H+ + NADH -> 7,8-Dihydrofolate + NAD+  (cytosol)
   Genes: NEQG_00636-t26_1-p1

2. 5,6,7,8-Tetrahydrofolate:NAD+ oxidoreductase (THFOR1), EC 1.5.1.3
   Folate + 2 H+ + 2 NADH -> 2 NAD+ + 5,6,7,8-Tetrahydrofolate  (cytosol)
   Genes: NEQG_00636-t26_1-p1

3. 5,6,7,8-Tetrahydrofolate:NADP+ oxidoreductase (THFOR2), EC 1.5.1.3
   Folate + 2 H+ + 2 NADPH -> 2 NADP+ + 5,6,7,8-Tetrahydrofolate  (cytosol)
   Genes: NEQG_00636-t26_1-p1